blankName (saracardoso/Metabolic_Models): Tricarboxylic acid cycle and glyoxylate/dicarboxylate metabolism
Organism: Homo sapiens
47 reactions and 53 genes.

1. MAR04111, EC 1.1.1.42
   H+ + oxalosuccinate => AKG + CO2  (cytosol)
   Genes: IDH1 or IDH2
   Evidence: PMID 16489927, 9866202

2. MAR04112, EC 1.1.1.42
   H+ + oxalosuccinate => AKG + CO2  (mitochondria)
   Genes: IDH1 or IDH2
   Evidence: PMID 16489927, 9866202

3. MAR04209, EC 1.2.4.2
   AKG + H+ + thiamin-PP => 3-carboxy-1-hydroxypropyl-ThPP + CO2  (mitochondria)
   Genes: OGDH or DHTKD1 or OGDHL
   Evidence: PMID 10676873, 3207422 Closed in the default model.

4. MAR06413, EC 1.2.4.2
   3-carboxy-1-hydroxypropyl-ThPP + lipoamide => S-succinyldihydrolipoamide + thiamin-PP  (mitochondria)
   Genes: OGDH or DHTKD1 or OGDHL
   Evidence: PMID 10676873 Closed in the default model.

5. MAR06414, EC 2.3.1.61
   CoA + S-succinyldihydrolipoamide <=> dihydrolipoamide + succinyl-CoA  (mitochondria)
   Genes: DLST
   Evidence: PMID 8076640, 9620315

6. MAR03787, EC 2.8.3.5
   acetoacetate + succinyl-CoA => acetoacetyl-CoA + succinate  (mitochondria)
   Genes: OXCT1 or OXCT2
   Evidence: PMID 8751852 Closed in the default model.

7. MAR04147, EC 6.2.1.4
   CoA + GTP + succinate <=> GDP + Pi + succinyl-CoA  (mitochondria)
   Genes: (SUCLG1 and SUCLG2) or (SUCLA2 and SUCLG1)
   Evidence: PMID 2943604, 3422742, 3956747, 9765291

8. MAR04152, EC 6.2.1.5
   ADP + Pi + succinyl-CoA <=> ATP + CoA + succinate  (mitochondria)
   Genes: (SUCLG1 and SUCLG2) or (SUCLA2 and SUCLG1)
   Evidence: PMID 2943604, 3956747, 9765291

9. MAR04652, EC 1.3.5.1
   fumarate + ubiquinol <=> succinate + ubiquinone  (mitochondria)
   Genes: SDHA and SDHB and SDHC and SDHD
   Evidence: PMID 2843227

10. MAR08743, EC 1.3.5.1
   FADH2 + fumarate <=> FAD + succinate  (mitochondria)
   Genes: SDHA and SDHB and SDHC and SDHD

11. MAR05297, EC 1.2.4.2
   AKG + CoA + NAD+ => CO2 + NADH + succinyl-CoA  (mitochondria)
   Genes: DLD and OGDH and DLST
   Evidence: PMID 18004749, 18206986, 3207422

12. MAR06411, EC 1.2.4.2
   AKG + H+ + lipoamide => CO2 + S-succinyldihydrolipoamide  (mitochondria)
   Genes: OGDH or DHTKD1 or OGDHL
   Evidence: PMID 10676873

13. MAR04113, EC 1.1.1.42
   H+ + oxalosuccinate => AKG + CO2  (peroxisome)
   Genes: IDH1 or IDH2
   Evidence: PMID 16489927, 9866202

14. MAR04149, EC 2.3.3.8
   ATP + citrate + CoA => acetyl-CoA + ADP + OAA + Pi  (cytosol)
   Genes: ACLY
   Evidence: PMID 1371749, 7417478

15. MAR04139, EC 1.1.1.37
   H+ + NADH + OAA => malate + NAD+  (cytosol)
   Genes: MDH1 or MDH1B
   Evidence: PMID 6625603, 7305925 Closed in the default model.

16. MAR04408, EC 4.2.1.2
   fumarate + H2O <=> malate  (cytosol)
   Genes: FH
   Evidence: PMID 7287666

17. MAR04410, EC 4.2.1.2
   fumarate + H2O <=> malate  (mitochondria)
   Genes: FH
   Evidence: PMID 7287666

18. MAR04141, EC 1.1.1.37
   H+ + NADH + OAA <=> malate + NAD+  (mitochondria)
   Genes: MDH2
   Evidence: PMID 6625603, 7305925

19. MAR04454, EC 4.2.1.3
   citrate <=> isocitrate  (cytosol)
   Genes: ACO1 or IREB2
   Evidence: PMID 15263083, 16511074

20. MAR00710, EC 1.1.1.42
   isocitrate + NADP+ => AKG + CO2 + NADPH  (cytosol)
   Genes: IDH1 or IDH2
   Evidence: PMID 10521434, 15173171

21. MAR04585, EC 1.1.1.42
   H+ + NADPH + oxalosuccinate <=> isocitrate + NADP+  (cytosol)
   Genes: IDH1 or IDH2
   Evidence: PMID 10521434, 16489927, 9866202

22. MAR04458, EC 4.2.1.3
   cis-aconitate + H2O <=> citrate  (mitochondria)
   Genes: ACO2 or ACO1
   Evidence: PMID 15263083, 16511074

23. MAR04145, EC 2.3.3.1, 2.3.3.3
   citrate + CoA + H+ => acetyl-CoA + H2O + OAA  (mitochondria)
   Genes: CS
   Evidence: PMID 12549038 Closed in the default model.

24. MAR04456, EC 4.2.1.3
   citrate <=> isocitrate  (mitochondria)
   Genes: ACO2 or ACO1
   Evidence: PMID 15263083, 16511074

25. MAR03957, EC 1.1.1.41
   isocitrate + NAD+ => AKG + CO2 + NADH  (mitochondria)
   Genes: IDH3G or IDH3B or IDH3A

26. MAR03958, EC 1.1.1.42
   isocitrate + NADP+ => AKG + CO2 + NADPH  (mitochondria)
   Genes: IDH1 or IDH2

27. MAR04586, EC 1.1.1.42
   H+ + NADPH + oxalosuccinate <=> isocitrate + NADP+  (mitochondria)
   Genes: IDH1 or IDH2
   Evidence: PMID 10521434, 16489927, 9866202

28. MAR04588, EC 1.1.1.42
   H+ + NADH + oxalosuccinate <=> isocitrate + NAD+  (mitochondria)
   Genes: IDH1 or IDH2
   Evidence: PMID 10521434, 16489927, 18484410, 9866202

29. MAR04589, EC 4.2.1.3
   cis-aconitate + H2O <=> isocitrate  (mitochondria)
   Genes: ACO2 or ACO1
   Evidence: PMID 15263083, 16511074

30. MAR05294, EC 4.1.-.-
   citrate => acetate + OAA  (mitochondria)
   Genes: CLYBL
   Evidence: PMID 11741334 Closed in the default model.

31. MAR04465, EC 1.1.1.79, 1.1.1.81
   H+ + hydroxypyruvate + NADPH => glycerate + NADP+  (cytosol)
   Genes: GRHPR
   Evidence: PMID 2689175, 4835376, 8120891, 9463747

32. MAR08781
   ATP + glycerate => 2-phospho-D-glycerate + ADP + H+  (cytosol) Closed in the default model.

33. MAR04587, EC 1.1.1.42
   H+ + NADPH + oxalosuccinate <=> isocitrate + NADP+  (peroxisome)
   Genes: IDH1 or IDH2
   Evidence: PMID 10521434, 16489927, 9866202

34. MAR07706, EC 1.1.3.15
   glycolate + O2 => glyoxalate + H2O2  (peroxisome)
   Genes: HAO1 or HAO2 Closed in the default model.

35. MAR07704, EC 1.1.3.15
   glyoxalate + H2O + O2 => H+ + H2O2 + oxalate  (peroxisome)
   Genes: HAO1 or HAO2 Closed in the default model.

36. MAR08772, EC 2.7.1.3
   ATP + D-xylulose => ADP + D-xylulose-1-phosphate + H+  (cytosol)
   Genes: KHK

37. MAR08773, EC 4.1.2.13
   D-xylulose-1-phosphate <=> DHAP + glycolaldehyde  (cytosol)
   Genes: ALDOC or ALDOB or ALDOA or LOC112694756

38. MAR08775, EC 1.2.1.4, 1.2.1.5
   glycolaldehyde + H2O + NAD+ => glycolate + 2 H+ + NADH  (cytosol)
   Genes: ALDH3B1 or ALDH3A2 or ALDH3A1 or ALDH3B2 or ALDH9A1 or ALDH7A1 or ALDH1A3

39. MAR08774
   H+ + hydroxypyruvate => CO2 + glycolaldehyde  (cytosol) Closed in the default model.

40. MAR08777
   H+ + hydroxypyruvate => CO2 + glycolaldehyde  (mitochondria) Closed in the default model.

41. MAR08778, EC 1.2.1.3
   glycolaldehyde + H2O + NAD+ => glycolate + 2 H+ + NADH  (mitochondria)
   Genes: ALDH3A2 or ALDH2 or ALDH1B1 or ALDH9A1 or ALDH7A1 Closed in the default model.

42. MAR08779
   glyoxalate + H+ + NADPH => glycolate + NADP+  (mitochondria)
   Genes: GRHPR

43. MAR08780, EC 1.1.1.27
   glyoxalate + H2O + NAD+ => 2 H+ + NADH + oxalate  (cytosol)
   Genes: LDHB or UEVLD or LDHC or LDHAL6A or LDHD or LDHAL6B

44. MAR08782, EC 1.1.1.79, 1.1.1.81
   H+ + hydroxypyruvate + NADH => glycerate + NAD+  (cytosol)
   Genes: GRHPR

45. Hydroxypyruvate Reductase (NADH), EC 1.1.1.27
   3 H+ + 2 hydroxypyruvate + NADH => NAD+ + 2 (S)-Glycerate  (cytosol)
   Genes: (LDHB and LDHA) or LDHB or LDHA or LDHC or LDHAL6A or LDHD or LDHAL6B
   Evidence: PMID 14635115, 5635456

46. Malate Dehydrogenase, Peroxisomal
   NAD+ + malate <=> H+ + NADH + OAA  (peroxisome)
   Evidence: PMID 17173541

47. Citrate Lyase, EC 4.1.3.6
   citrate => acetate + OAA  (cytosol)
   Genes: CLYBL
   Evidence: PMID 11741334 Closed in the default model.